A KEGG organism pathway
Organism: Salmonella enterica subsp. enterica serovar Enteritidis P125109 (Prokaryotes > Bacteria > Enterobacteria > Salmonella)
Projected from a reference pathway through KEGG orthologs, so not all of it need apply to this organism.

Reaction sequence 1 (genes listed for only part of it)
1. Pyruvate => (R)-2-Methylmalate. Reaction R07399. No gene is listed for this step.
2. (R)-2-Methylmalate <=> 2-Methylmaleate. (R)-2-Methylmalate <=> 2-Methylmaleate + H2O (R03896, EC 4.2.1.35). Catalysed by 3-isopropylmalate/(R)-2-methylmalate dehydratase large subunit: leuC (SEN0112), SEN0312; 3-isopropylmalate/(R)-2-methylmalate dehydratase small subunit: leuD (SEN0111), SEN0313.
3. 2-Methylmaleate <=> D-erythro-3-Methylmalate. 2-Methylmaleate + H2O <=> D-erythro-3-Methylmalate (R03898, EC 4.2.1.35). Catalysed by 3-isopropylmalate/(R)-2-methylmalate dehydratase large subunit: leuC, SEN0312; 3-isopropylmalate/(R)-2-methylmalate dehydratase small subunit: leuD, SEN0313.
4. D-erythro-3-Methylmalate <=> 2-Oxobutanoate. 2-Oxobutanoate + CO2 + NADH + H+ <=> D-erythro-3-Methylmalate + NAD+ (R00994, EC 1.1.1.85). Catalysed by 3-isopropylmalate dehydrogenase: leuB (SEN0113).

Further reactions
* Pyruvate => (S)-2-Acetolactate. (S)-2-Acetolactate + CO2 <=> 2 Pyruvate (R00226, EC 2.2.1.6). Catalysed by acetolactate synthase I/II/III large subunit: ilvI (SEN0117), ilvG (SEN3707), ilvB (SEN3612); acetolactate synthase I/III small subunit: ilvH (SEN0118), ilvN (SEN3611); acetolactate synthase II small subunit: ilvM (SEN3708).
* Itaconate <=> Itaconyl-CoA. ATP + Itaconate + CoA <=> ADP + Orthophosphate + Itaconyl-CoA (R02404, EC 6.2.1.5). Catalysed by succinyl-CoA synthetase alpha subunit: sucD (SEN0689); succinyl-CoA synthetase beta subunit: sucC (SEN0688).
* Itaconyl-CoA <=> Itaconate. Succinyl-CoA + Itaconate <=> Succinate + Itaconyl-CoA (R02407, EC 2.8.3.-). Catalysed by itaconate CoA-transferase: SEN2961.
* (3S)-Citramalyl-CoA <=> Pyruvate. (3S)-Citramalyl-CoA <=> Acetyl-CoA + Pyruvate (R00237, EC 4.1.3.25). Catalysed by (S)-citramalyl-CoA lyase: SEN2963.
* (3S)-Citramalyl-CoA <=> Itaconyl-CoA. (3S)-Citramalyl-CoA <=> Itaconyl-CoA + H2O (R02491, EC 4.2.1.56). Catalysed by itaconyl-CoA hydratase: SEN2962.

Name of this pathway: C5-Branched dibasic acid metabolism - Salmonella enterica subsp. enterica serovar Enteritidis P125109
KEGG pathway set00660
Class: Metabolism > Carbohydrate metabolism
